Path2Models BMID000000140430: Phenylalanine metabolism
Organism: Methylomicrobium alcaliphilum (strain DSM 19304 / NCIMB 14124 / VKM B-2133 / 20Z)
17 reactions and 17 genes.
The model assigns no subsystems; reactions are grouped by the KEGG pathway of their KEGG reaction, so a group may be only a fragment of its pathway. Arrows are two-way because the pipeline did not curate directions.

1. L-Phenylalanine:2-oxoglutarate aminotransferase, EC 2.6.1.1, 2.6.1.24, 2.6.1.42, 2.6.1.5, 2.6.1.57, 2.6.1.58, 2.6.1.60, 2.6.1.7, 2.6.1.9
   2-oxoglutarate + L-phenylalanine <-> keto-phenylpyruvate + L-glutamate  (intracellular)
   Genes: MEALZ_0635 or MEALZ_2497 or MEALZ_0888 or MetaCyc_GJFB_897_MONOMER

2. D-Phenylalanine:2-oxoglutarate aminotransferase, EC 2.6.1.21
   2-oxoglutarate + D-phenylalanine zwitterion <-> keto-phenylpyruvate + D-glutamate  (intracellular)
   Genes: MEALZ_3390

3. L-phenylalanine:NAD+ oxidoreductase (deaminating), EC 1.4.1.20, 1.4.1.9
   H2O + NAD(+) + L-phenylalanine <-> H(+) + NADH(2-) + NH4(+) + keto-phenylpyruvate  (intracellular)
   Genes: MEALZ_0635 or MEALZ_0888 or MEALZ_2497

4. trans-cinnamate,NADH:oxygen oxidoreductase (2,3-hydroxylating), EC 1.14.12.19
   H(+) + NADH(2-) + dioxygen + (2E)-3-phenylprop-2-enoate <-> (2E)-3-(cis-5,6-dihydroxycyclohexa-1,3-dien-1-yl)prop-2-enoate + NAD(+)  (intracellular)
   Genes: MEALZ_2007

5. 3-phenylpropanoate,NADH:oxygen oxidoreductase (2,3-hydroxylating), EC 1.14.12.19
   H(+) + NADH(2-) + 3-phenylpropionate + dioxygen <-> 3-(cis-5,6-dihydroxycyclohexa-1,3-dienyl)propanoate + NAD(+)  (intracellular)
   Genes: MEALZ_2007

6. acetaldehyde:NAD+ oxidoreductase (CoA-acetylating), EC 1.2.1.10
   H(+) + NADH(2-) + acetyl-CoA(4-) <-> CoA + acetaldehyde + NAD(+)  (intracellular)

7. Phenylethylalcohol:NAD+ oxidoreductase, EC 1.1.1.1, 1.1.1.90
   H(+) + NADH(2-) + phenylacetaldehyde <-> 2-phenylethanol + NAD(+)  (intracellular)
   Genes: MetaCyc_GJFB_1389_MONOMER

8. (S)-3-hydroxyacyl-CoA:NAD+ oxidoreductase, EC 1.1.1.157, 1.1.1.35
   H(+) + NADH(2-) + 3-oxoadipyl-CoA(5-) <-> 3-hydroxyadipyl-CoA + NAD(+)  (intracellular)
   Genes: MetaCyc_GJFB_456_MONOMER

9. L-Phenylalanine:oxygen oxidoreductase (deaminating), EC 1.4.3.2
   H2O + dioxygen + L-phenylalanine <-> NH4(+) + keto-phenylpyruvate + hydrogen peroxide  (intracellular)
   Genes: MEALZ_0635 or MEALZ_0888 or MEALZ_2497

10. L-phenylalanine:pyruvate aminotransferase, EC 2.6.1.58
   pyruvate + L-phenylalanine <-> keto-phenylpyruvate + L-alanine zwitterion  (intracellular)
   Genes: MEALZ_0635 or MEALZ_0888 or MEALZ_2497

11. N-Benzoylglycine amidohydrolase, EC 3.5.1.32
   benzoate + glycine <-> N-benzoylglycine + H2O  (intracellular)
   Genes: MEALZ_3561 or MEALZ_3976 or MetaCyc_GJFB_3585_MONOMER

12. Succinyl-CoA:acetyl-CoA C-acyltransferase, EC 2.3.1.-, 2.3.1.16, 2.3.1.174
   CoA + 3-oxoadipyl-CoA(5-) <-> acetyl-CoA(4-) + succinyl-CoA(5-)  (intracellular)
   Genes: MEALZ_0454

13. 2-oxepin-2(3H)-ylideneacetyl-CoA hydrolyase, EC 3.7.1.16
   H2O + oxepin-CoA <-> 3-oxo-5,6-dehydrosuberyl-CoA semialdehyde  (intracellular)

14. 3-oxo-5,6-dehydrosuberyl-CoA semialdehyde:NADP+ oxidoreductase, EC 1.17.1.7
   H2O + 3-oxo-5,6-dehydrosuberyl-CoA semialdehyde + NADP(+) <-> 2 H(+) + 3-oxo-5,6-dehydrosuberyl-CoA + NADPH  (intracellular)

15. 2-(1,2-epoxy-1,2-dihydrophenyl)acetyl-CoA isomerase, EC 5.3.3.18
   oxepin-CoA <-> 2-(1,2-epoxy-1,2-dihydrophenyl)acetyl-CoA  (intracellular)

16. phenylacetyl-CoA:oxygen oxidoreductase (1,2-epoxidizing), EC 1.14.13.149
   H2O + 2-(1,2-epoxy-1,2-dihydrophenyl)acetyl-CoA + NADP(+) <-> H(+) + dioxygen + phenylacetyl-CoA(4-) + NADPH  (intracellular)

17. Phenylacetate:CoA ligase, EC 6.2.1.-, 6.2.1.30
   diphosphate(3-) + AMP + phenylacetyl-CoA(4-) <-> CoA + ATP + phenylacetate  (intracellular)
   Genes: MEALZ_1167 or MEALZ_2705 or MEALZ_2732 or MEALZ_2733 or MetaCyc_GJFB_2722_MONOMER

Genes: MEALZ_1167, MEALZ_2705, MEALZ_2732, MEALZ_2733, MetaCyc_GJFB_2722_MONOMER, MEALZ_0635, MEALZ_2497, MEALZ_0888, MetaCyc_GJFB_897_MONOMER, MEALZ_3390, MEALZ_2007, MEALZ_3561, MEALZ_3976, MetaCyc_GJFB_3585_MONOMER, MEALZ_0454, MetaCyc_GJFB_1389_MONOMER, MetaCyc_GJFB_456_MONOMER